One subsystem of E. coli iJR904 (bioasp/meneco-pp), a genome-scale metabolic model of an organism or community that the file does not name: 46 reactions.
The model file names no subsystems; reactions are grouped by the subsystem or pathway that their identifiers have in BiGG, VMH, KEGG or MetaCyc, so a group may be only a fragment of its pathway.

reaction | equation | compartment | EC | gene rule | PMID
ADP-D-glycero-D-manno-heptose epimerase | adphep-DD → adphep-LD | cytosol | 5.1.3.20 | - | -
Heptosyltransferase I (LPS core synthesis) | adphep-LD + KDO(2)-lipid (A) → ADP C10H12N5O10P2 + H+ + Heptosyl-kdo2-lipidA | cytosol | 2.4 | - | -
Heptosyltransferase II (LPS core synthesis) | adphep-LD + Heptosyl-kdo2-lipidA → ADP C10H12N5O10P2 + H+ + Heptosyl-heptosyl-kdo2-lipidA | cytosol | 2 | - | -
LPS heptose kinase I (LPS core synthesis) | ATP C10H12N5O13P3 + Heptosyl-heptosyl-kdo2-lipidA → ADP C10H12N5O10P2 + H+ + Phospho-heptosyl-heptosyl-kdo2-lipidA | cytosol | - | - | -
Heptosyltransferase III (LPS core synthesis) | adphep-LD + Phospho-heptosyl-heptosyl-kdo2-lipidA → ADP C10H12N5O10P2 + H+ + Heptosyl-phospho-heptosyl-heptosyl-kdo2-lipidA | cytosol | - | - | -
LPS heptose kinase II (LPS core synthesis) | ATP C10H12N5O13P3 + Heptosyl-phospho-heptosyl-heptosyl-kdo2-lipidA → ADP C10H12N5O10P2 + Phospho-heptosyl-phospho-heptosyl-heptosyl-kdo2-lipidA + H+ | cytosol | - | - | -
Core oligosaccharide lipid A transport via ABC system (periplasm) | ATP C10H12N5O13P3 [cytosol] + Core oligosaccharide lipid A [cytosol] + H2O [cytosol] → ADP C10H12N5O10P2 [cytosol] + H+ [cytosol] + Core oligosaccharide lipid A [periplasm] + Phosphate [cytosol] | several | - | - | -
Enterobacterial common antigen (x4) O-antigen ligase (periplasm) | Core oligosaccharide lipid A + (enterobacterial common antigen)x4 undecaprenyl-diphosphate → (enterobacterial common antigen)x4 core oligosaccharide lipid A + Undecaprenyl diphosphate + H+ | periplasm | - | - | -
Enterobacterial common antigen (x4) core oligosaccharide lipid A transport via ABC system (periplasm to extracellular) | ATP C10H12N5O13P3 [cytosol] + H2O [cytosol] + (enterobacterial common antigen)x4 core oligosaccharide lipid A [periplasm] → ADP C10H12N5O10P2 [cytosol] + H+ [cytosol] + Phosphate [cytosol] + (enterobacterial common antigen)x4 core oligosaccharide lipid A [extraorganism] | several | - | - | -
LA4NTpp | Core oligosaccharide lipid A + Undecaprenyl phosphate-4-amino-4-deoxy-L-arabinose → 4-Amino-4-deoxy-L-arabinose modified core oligosaccharide lipid A + Undecaprenyl phosphate | periplasm | - | - | -
Arabinose modified core oligosaccharide lipid A transport via ABC system (periplasm to extracellular) | ATP C10H12N5O13P3 [cytosol] + H2O [cytosol] + 4-Amino-4-deoxy-L-arabinose modified core oligosaccharide lipid A [periplasm] → ADP C10H12N5O10P2 [cytosol] + H+ [cytosol] + 4-Amino-4-deoxy-L-arabinose modified core oligosaccharide lipid A [extraorganism] + Phosphate [cytosol] | several | - | - | -
Enterobacterial common antigen transferase (flippase, cytoplasm to periplasm) | Undecaprenyl-diphospho N-acetylglucosamine-N-acetylmannosaminuronate-N-acetamido-4,6-dideoxy-D-galactose [cytosol] → Undecaprenyl-diphospho N-acetylglucosamine-N-acetylmannosaminuronate-N-acetamido-4,6-dideoxy-D-galactose [periplasm] | several | - | - | -
Enterobacterial common antigen polymerase (periplasm) | (enterobacterial common antigen)x2 undecaprenyl-diphosphate + Undecaprenyl-diphospho N-acetylglucosamine-N-acetylmannosaminuronate-N-acetamido-4,6-dideoxy-D-galactose → (enterobacterial common antigen)x3 undecaprenyl-diphosphate + Undecaprenyl diphosphate + H+ | periplasm | - | - | -
Enterobacterial common antigen polymerase (periplasm) | (enterobacterial common antigen)x3 undecaprenyl-diphosphate + Undecaprenyl-diphospho N-acetylglucosamine-N-acetylmannosaminuronate-N-acetamido-4,6-dideoxy-D-galactose → (enterobacterial common antigen)x4 undecaprenyl-diphosphate + Undecaprenyl diphosphate + H+ | periplasm | - | - | -
Endotoxin Synthesis (myristoyl transferase) | KDO(2)-lipid IV(A) with laurate + Myristoyl-ACP (n-C14:0ACP) → KDO(2)-lipid (A) + ACP | cytosol | 2.3.1.243 | - | -
KDO(2)-lipid IV A transport via ABC system (periplasm to extracellular) | ATP C10H12N5O13P3 [cytosol] + H2O [cytosol] + KDO(2)-lipid IV(A) [periplasm] → ADP C10H12N5O10P2 [cytosol] + H+ [cytosol] + KDO(2)-lipid IV(A) [extraorganism] + Phosphate [cytosol] | several | - | - | -
3-deoxy -D-manno-octulosonic -acid 8-phosphate synthase | D-Arabinose 5-phosphate + H2O + Phosphoenolpyruvate → 3-Deoxy-D-manno-octulosonate 8-phosphate + Phosphate | cytosol | 2.5.1.55 | - | -
Core oligosaccharide lipid A:hexadecanoate transferase (n-C16:0) (extracellular membrane) | Core oligosaccharide lipid A + H+ + Hexadecanoate (n-C16:0) → Hepta-acylated core oligosaccharide lipid A (E. coli) + H2O | extraorganism | - | - | -
Lipid A transport via ABC system (periplasm to extracellular) | ATP C10H12N5O13P3 [cytosol] + H2O [cytosol] + KDO(2)-lipid (A) [periplasm] → ADP C10H12N5O10P2 [cytosol] + H+ [cytosol] + KDO(2)-lipid (A) [extraorganism] + Phosphate [cytosol] | several | - | - | -
Lipid A:hexadecanoate transferase (n-C16:0) (extracellular membrane) | H+ + Hexadecanoate (n-C16:0) + KDO(2)-lipid (A) → Hepta-acylated KDO(2)-lipid (A) + H2O | extraorganism | - | - | -
Lipid A disaccaride synthase | 2,3-Bis(3-hydroxytetradecanoyl)-beta-D-glucosaminyl 1-phosphate + UDP-2,3-bis(3-hydroxytetradecanoyl)glucosamine → H+ + Lipid A Disaccharide + UDP C9H11N2O12P2 | cytosol | 2.4.1.182 | - | -
Tetraacyldisaccharide 4'kinase | ATP C10H12N5O13P3 + Lipid A Disaccharide → ADP C10H12N5O10P2 + 2,3,2'3'-Tetrakis(beta-hydroxymyristoyl)-D-glucosaminyl-1,6-beta-D-glucosamine 1,4'-bisphosphate + H+ | cytosol | 2.7.1.130 | - | -
3-deoxy-D-manno-octulosonic acid transferase | CMP-3-deoxy-D-manno-octulosonate + 2,3,2'3'-Tetrakis(beta-hydroxymyristoyl)-D-glucosaminyl-1,6-beta-D-glucosamine 1,4'-bisphosphate → H+ + KDO-lipid IV(A) + CMP C9H12N3O8P | cytosol | 2.4.99.12 | - | -
3-deoxy-D-manno-octulosonic acid transferase | CMP-3-deoxy-D-manno-octulosonate + KDO-lipid IV(A) → H+ + KDO(2)-lipid IV(A) + CMP C9H12N3O8P | cytosol | 2.4.99.13 | - | -
Endotoxin Synthesis (palmitoleoyl ACP) | Cis-hexadec-9-enoyl-[acyl-carrier protein] (n-C16:1) + KDO(2)-lipid IV(A) → ACP + KDO(2)-lipid IV(A) with palmitoleoyl | cytosol | - | - | -
Endotoxin Synthesis (myristoyl transferase) | KDO(2)-lipid IV(A) with palmitoleoyl + Myristoyl-ACP (n-C14:0ACP) → Cold adapted KDO(2)-lipid (A) + ACP | cytosol | - | - | -
Lipid (cold) A transport via ABC system (periplasm) | ATP C10H12N5O13P3 [cytosol] + H2O [cytosol] + Cold adapted KDO(2)-lipid (A) [cytosol] → ADP C10H12N5O10P2 [cytosol] + H+ [cytosol] + Cold adapted KDO(2)-lipid (A) [periplasm] + Phosphate [cytosol] | several | - | - | -
Cold lipid A transport via ABC system (periplasm to extracellular) | ATP C10H12N5O13P3 [cytosol] + H2O [cytosol] + Cold adapted KDO(2)-lipid (A) [periplasm] → ADP C10H12N5O10P2 [cytosol] + H+ [cytosol] + Phosphate [cytosol] + Cold adapted KDO(2)-lipid (A) [extraorganism] | several | - | - | -
O16 antigen (x4) core oligosaccharide lipid A transport via ABC system (periplasm to extracellular) | ATP C10H12N5O13P3 [cytosol] + H2O [cytosol] + (O16 antigen)x4 core oligosaccharide lipid A [periplasm] → (O16 antigen)x4 core oligosaccharide lipid A [extraorganism] + ADP C10H12N5O10P2 [cytosol] + H+ [cytosol] + Phosphate [cytosol] | several | - | - | -
Rhamanosyl-N-acetylglucosamyl-undecaprenyl diphosphate O-acetyltransferase (LPS O16 antigen biosynthesis) | Acetyl-CoA + Rhamanosyl-N-acetylglucosamyl-undecaprenyl diphosphate → O-acetyl-rhamanosyl-N-acetylglucosamyl-undecaprenyl diphosphate + CoA | cytosol | - | - | -
O16 antigen (flippase, cytoplasm to periplasm) | O16 antigen undecaprenyl diphosphate [cytosol] → O16 antigen undecaprenyl diphosphate [periplasm] | several | - | - | -
O16 antigen polymerase (periplasm) | 2 O16 antigen undecaprenyl diphosphate → (O16 antigen)x2 undecaprenyl diphosphate + Undecaprenyl diphosphate + H+ | periplasm | - | - | -
O16 antigen polymerase (periplasm) | (O16 antigen)x3 undecaprenyl diphosphate + O16 antigen undecaprenyl diphosphate → Undecaprenyl diphosphate + (O16 antigen)x4 undecaprenyl diphosphate + H+ | periplasm | - | - | -
Galactofuranosyltransferase (LPS O16 antigen biosynthesis) | Glucosyl-O-acetyl-rhamanosyl-N-acetylglucosamyl-undecaprenyl diphosphate + UDP-D-galacto-1,4-furanose → H+ + Galactofuranosyl-glucosyl-O-acetyl-rhamanosyl-N-acetylglucosamyl-undecaprenyl diphosphate + UDP C9H11N2O12P2 | cytosol | - | - | -
Phosphoethanolamine transferase (c-C16:1) | KDO(2)-lipid (A) + Phosphatidylethanolamine (dihexadec-9enoyl, n-C16:1) → 1,2-Diacyl-sn-glycerol (dihexadec-9-enoyl, n-C16:1) + Phosphoethanolamine KDO(2)-lipid (A) | periplasm | - | - | -
Phosphoethanolamine transferase (c-C16:1) | KDO(2)-lipid (A) + Phosphatidylethanolamine (dioctadec-11-enoyl, n-C18:1) → Phosphoethanolamine KDO(2)-lipid (A) + 1,2-Diacyl-sn-glycerol (dioctadec-11-enoyl, n-C18:1) | periplasm | - | - | -
Rhamnosyltransferase I (LPS core biosynthesis) | DTDP-L-rhamnose + Kdo-phospho-heptosyl-phospho-heptosyl-heptosyl-kdo2-lipidA → H+ + Inner core oligosaccharide lipid A (E coli) + DTDP C10H13N2O11P2 | cytosol | - | - | -
Glucosyltransferase I (LPS core synthesis) | Inner core oligosaccharide lipid A (E coli) + UDPglucose → H+ + UDP C9H11N2O12P2 + Glucosyl-inner core oligosaccharide lipid A | cytosol | - | - | -
Galactosyltransferase I (LPS core synthesis) | Glucosyl-inner core oligosaccharide lipid A + UDPglucose → H+ + Galactosyl-glucosyl-inner core oligosaccharide lipid A + UDP C9H11N2O12P2 | cytosol | - | - | -
Glucosyltransferase II (LPS core synthesis) | Galactosyl-glucosyl-inner core oligosaccharide lipid A + UDPglucose → H+ + Glucosyl-galactosyl-glucosyl-inner core oligosaccharide lipid A + UDP C9H11N2O12P2 | cytosol | - | - | -
Sedoheptulose 7-phosphate isomerase | Sedoheptulose 7-phosphate → D-Glycero-D-manno-heptose 7-phosphate | cytosol | 5.3.1.28 | - | -
D-glycero-D-manno-heptose 7-phosphate kinase | ATP C10H12N5O13P3 + D-Glycero-D-manno-heptose 7-phosphate → ADP C10H12N5O10P2 + H+ + D-Glycero-D-manno-heptose 1,7-bisphosphate | cytosol | - | - | -
UDP-4''-ketopentose:UDP-4-amino-4-deoxy-L-arabinose aminotransferase | glu-L + UDP-4-keto-pyranose ⇌ Uridine 5''-diphospho-{beta}-4-deoxy-4-amino-L-arabinose + 2-Oxoglutarate | cytosol | 2.6.1.87 | - | -
UDP-3-O-acetylglucosamine deacetylase | H2O + UDP-3-O-(3-hydroxytetradecanoyl)-N-acetylglucosamine → Acetate + UDP-3-O-(3-hydroxytetradecanoyl)-D-glucosamine | cytosol | 3.5.1.108 | - | -
Undecaprenyl phosphate-L-Ara4FN formylase | H2O + Undecaprenyl phosphate-4-amino-4-formyl-L-arabinose → Undecaprenyl phosphate-4-amino-4-deoxy-L-arabinose + Formate | cytosol | - | - | -
Transport (cytoplasm to periplasm) | Undecaprenyl phosphate-4-amino-4-deoxy-L-arabinose [cytosol] → Undecaprenyl phosphate-4-amino-4-deoxy-L-arabinose [periplasm] | several | - | - | -

Subsystem: Lipopolysaccharide Biosynthesis / Recycling